AGORA2 Staphylococcus aureus M0602: Vitamin B2 metabolism
Organism: Staphylococcus aureus M0602
14 reactions and 13 genes.

- D-ribulose 5-phosphate(2-) → 3,4-dihydroxy-2-butanone 4-phosphate + Formate + H+ in the cytosol. 3,4-Dihydroxy-2-butanone-4-phosphate synthase (EC 4.1.99.12), encoded by 1158689.3.1347_6.peg.
- 4-(1-D-Ribitylamino)-5-aminouracil + 3,4-dihydroxy-2-butanone 4-phosphate → 6,7-Dimethyl-8-(1-D-ribityl)lumazine + 2 H2O + phosphate in the cytosol. riboflavin synthase (EC 2.5.1.9), encoded by 1158689.3.1346_8.peg.
- 2 6,7-Dimethyl-8-(1-D-ribityl)lumazine → 4-(1-D-Ribitylamino)-5-aminouracil + Riboflavin in the cytosol. riboflavin synthase (EC 2.5.1.9), encoded by 1158689.3.1348_10.peg.
- ATP + Riboflavin → ADP + FMN + H+ in the cytosol. Riboflavin Kinase (EC 2.7.1.26), encoded by 1158689.3.793_17_19.peg.
- ATP + FMN + H+ → FAD + Diphosphate in the cytosol. FMN Adenylyltransferase (EC 2.7.7.2), encoded by 1158689.3.793_17_19.peg.
- FMN + H+ + NADH → Reduced FMN + NAD+ in the cytosol. FMN reductase (EC 1.5.1.29), encoded by U31_RS17060.
- 2,5-Diamino-6-(ribosylamino)-4-(3H)-pyrimidinone 5-phosphate + H2O + H+ → 5-Amino-6-(5-phosphoribosylamino)uracil + Ammonium in the cytosol. diaminohydroxyphosphoribosylaminopryrimidine deaminase (25drapp) (EC 3.5.4.26), encoded by 1158689.3.1349_2_5.peg.
- 5-Amino-6-(5-phosphoribosylamino)uracil + H+ + NADPH → 5-Amino-6-(5-phosphoribitylamino)uracil + NADP+ in the cytosol. 5-amino-6-(5-phosphoribosylamino)uracil reductase (EC 1.1.1.193), encoded by 1158689.3.1349_2_5.peg.
- 5-Amino-6-(5-phosphoribitylamino)uracil + H2O → 4-(1-D-Ribitylamino)-5-aminouracil + phosphate in the cytosol. pyrimidine phosphatase (EC 3.1.3.-), encoded by 1158689.3.383.peg.
- 4 Fe2+ + 4 H+ + O2 → 4 Fe3+ + 2 H2O in the cytosol. Ferroxidase (EC 1.16.3.1), encoded by U31_RS12640.
- GTP + 3 H2O → 2,5-Diamino-6-hydroxy-4-(5-phosphoribosylamino)-pyrimidine + Formate + 2 H+ + Diphosphate in the cytosol. GTP cyclohydrolase II (EC 3.5.4.25), encoded by 1158689.3.1347_6.peg.
- 2,5-Diamino-6-hydroxy-4-(5-phosphoribosylamino)-pyrimidine + H2O + H+ → 5-Amino-6-(5-phosphoribosylamino)uracil + Ammonium in the cytosol. diaminohydroxyphosphoribosylaminopyrimidine deaminase (EC 3.5.4.26), encoded by U31_RS10755 and U31_RS10755.
- ATP + GTP → AMP + Guanosine 3-diphosphate 5-triphosphate + H+ in the cytosol. GTP diphosphokinase (EC 2.7.6.5), encoded by U31_RS10110 or (U31_RS14435 or U31_RS06175).
- H2O + NMN → phosphate + N-Ribosylnicotinamide in the cytosol. 5-Nucleotidase (dTMP) (EC 3.1.3.35, 3.1.3.5, 3.1.3.89), encoded by U31_RS15570.

Genes: 1158689.3.1349_2_5.peg, 1158689.3.1347_6.peg, U31_RS10755, U31_RS12640, 1158689.3.793_17_19.peg, U31_RS17060, U31_RS10110, U31_RS14435, U31_RS06175, U31_RS15570, 1158689.3.383.peg, 1158689.3.1346_8.peg, 1158689.3.1348_10.peg